Porphyrin and chlorophyll metabolism in Ralstonia solanacearum (strain Po82)
Subsystem of Path2Models BMID000000142090, a genome-scale metabolic model of Ralstonia solanacearum (strain Po82). It holds 37 reactions and 31 genes.
The model assigns no subsystems; reactions are grouped by the KEGG pathway of their KEGG reaction, so a group may be only a fragment of its pathway. Arrows are two-way because the pipeline did not curate directions.

1. protoheme IX farnesyltransferase (MNXR55622_i), EC 2.5.1.-
   H2O + heme b + Farnesyl diphosphate <-> diphosphate(3-) + ferroheme o  (intracellular)
   Genes: RSPO_c03032
   KEGG R07411

2. R07412 (MNXR2936_i)
   ferroheme o <-> heme a  (intracellular)
   Genes: RSPO_c03033
   KEGG R07412

3. L-glutamate:tRNA(Glu) ligase (AMP-forming) (MNXR48752_i), EC 6.1.1.17, 6.1.1.24
   ATP + L-glutamate + tRNA(Glu) <-> diphosphate(3-) + AMP + L-glutamyl-tRNA(Glu)  (intracellular)
   Genes: RSPO_c02191
   KEGG R05578

4. L-glutamate-semialdehyde: NADP+ oxidoreductase(L-glutamyl-tRNA(Glu)-forming) (MNXR48203_i), EC 1.2.1.70
   H(+) + NADPH + L-glutamyl-tRNA(Glu) <-> (S)-4-amino-5-oxopentanoic acid zwitterion + NADP(+) + tRNA(Glu)  (intracellular)
   Genes: RSPO_c00607
   KEGG R04109

5. (S)-4-Amino-5-oxopentanoate 4,5-aminomutase (MNXR2422_i), EC 5.4.3.8
   5-aminolevulinate <-> (S)-4-amino-5-oxopentanoic acid zwitterion  (intracellular)
   Genes: RSPO_c02704
   KEGG R02272

6. R05222 (MNXR356_i), EC 2.7.7.62
   H(+) + GTP + adenosylcobinamide phosphate(1-) <-> diphosphate(3-) + adenosylcobinamide-GDP  (intracellular)
   Genes: RSPO_c01056
   KEGG R05222

7. protoheme ferro-lyase (protoporphyrin-forming) (MNXR55401_i), EC 4.99.1.1
   2 H(+) + heme b <-> Fe(2+) + Protoporphyrin  (intracellular)
   Genes: RSPO_c00858
   KEGG R00310

8. Magnesium-protoporphyrin IX chelatase (MNXR55730_i), EC 6.6.1.1
   H2O + ATP + Mg(2+) + Protoporphyrin <-> 3 H(+) + ADP + phosphate + Mg-protoporphyrin  (intracellular)
   Genes: RSPO_m00973
   KEGG R03877

9. Uroporphyrinogen I carboxy-lyase (MNXR5289_i), EC 4.1.1.37
   4 H(+) + uroporphyrinogen I <-> 4 CO(2) + coproporphyrinogen I  (intracellular)
   Genes: RSPO_c00142
   KEGG R04972

10. coproporphyrinogen-III:S-adenosyl-L-methionine oxidoreductase(decarboxylating) (MNXR1273_i), EC 1.3.99.22
   2 CO(2) + 2 5'-deoxyadenosine + protoporphyrinogen(2-) + 2 L-methionine zwitterion <-> 2 S-adenosyl-L-methionine + coproporphyrinogen III(4-)  (intracellular)
   Genes: RSPO_c00174 or RSPO_c01293 or RSPO_c01242
   KEGG R06895

11. S-adenosyl-L-methionine:uroporphyrin-III C-methyltransferase (MNXR32574_i), EC 2.1.1.107
   H(+) + 2 S-adenosyl-L-homocysteine + dihydrosirohydrochlorin <-> 2 S-adenosyl-L-methionine + uroporphyrinogen III(8-)  (intracellular)
   Genes: RSPO_c01031
   KEGG R03194

12. S-adenosyl-L-methionine:cobalt-factor-II C20-methyltransferase (MNXR59918_i), EC 2.1.1.151
   H(+) + S-adenosyl-L-homocysteine + cobalt-factor III <-> S-adenosyl-L-methionine + cobalt-sirohydrochlorin  (intracellular)
   Genes: RSPO_m00969
   KEGG R05808

13. R05809 (MNXR30917_i), EC 2.1.1.131
   S-adenosyl-L-homocysteine + cobalt-precorrin 4 <-> S-adenosyl-L-methionine + cobalt-precorrin 3  (intracellular)
   Genes: RSPO_m00966
   KEGG R05809

14. cobalt-precorrin-4 methyltransferase (MNXR30918_i), EC 2.1.1.133
   H(+) + S-adenosyl-L-homocysteine + cobalt-precorrin 5 <-> S-adenosyl-L-methionine + cobalt-precorrin 4  (intracellular)
   Genes: RSPO_m00968
   KEGG R05810

15. R07774 (MNXR60512_i), EC 2.1.1.-
   CO(2) + S-adenosyl-L-homocysteine + cobalt-precorrin-7 <-> S-adenosyl-L-methionine + cobalt-dihydro-precorrin 6  (intracellular)
   Genes: RSPO_m00972
   KEGG R07774

16. S-adenosyl-L-methionine:precorrin-4 C20-methyltransferase (MNXR32098_i), EC 2.1.1.130
   H(+) + precorrin-3A(7-) + S-adenosyl-L-homocysteine <-> S-adenosyl-L-methionine + dihydrosirohydrochlorin  (intracellular)
   Genes: RSPO_m00969
   KEGG R03948

17. S-adenosyl-L-methionine:precorrin-3B C17-methyltransferase (MNXR4114_i), EC 2.1.1.131
   2 H(+) + precorrin-4(8-) + S-adenosyl-L-homocysteine <-> precorrin-3B(7-) + S-adenosyl-L-methionine  (intracellular)
   Genes: RSPO_m00966
   KEGG R05180

18. S-adenosyl-L-methionine:precorrin-4 C11 methyltransferase (MNXR4113_i), EC 2.1.1.133
   H(+) + precorrin-5(8-) + S-adenosyl-L-homocysteine <-> precorrin-4(8-) + S-adenosyl-L-methionine  (intracellular)
   Genes: RSPO_m00968
   KEGG R05181

19. S-adenosyl-L-methionine:cobalt-precorrin-5B (C1)-methyltransferase (MNXR60511_i), EC 2.1.1.195
   2 H(+) + S-adenosyl-L-homocysteine + cobalt-precorrin-6A <-> S-adenosyl-L-methionine + Cobalt-precorrin 5B  (intracellular)
   Genes: RSPO_m00970
   KEGG R07773

20. cobalt-precorrin 5A acylhydrolase (MNXR60510_i), EC 3.7.1.12
   H(+) + acetaldehyde + Cobalt-precorrin 5B <-> 2 H(+) + H2O + cobalt-precorrin 5  (intracellular)
   Genes: RSPO_m00967
   KEGG R07772

21. Uroporphyrinogen-III carboxy-lyase (MNXR5288_i), EC 4.1.1.37
   4 H(+) + uroporphyrinogen III(8-) <-> 4 CO(2) + coproporphyrinogen III(4-)  (intracellular)
   Genes: RSPO_c00142
   KEGG R03197

22. Coproporphyrinogen:oxygen oxidoreductase(decarboxylating) (MNXR1272_i), EC 1.3.3.3
   2 H(+) + dioxygen + coproporphyrinogen III(4-) <-> 2 CO(2) + 2 H2O + protoporphyrinogen(2-)  (intracellular)
   Genes: RSPO_c01242 or RSPO_c00174 or RSPO_c01293
   KEGG R03220

23. porphobilinogen:(4-[2-carboxyethyl]-3-[carboxymethyl]pyrrol-2-yl)methyltransferase (hydrolysing) (MNXR2980_i), EC 2.5.1.61, 4.2.1.24, 4.3.1.8
   H2O + 4 porphobilinogen(1-) <-> 4 NH4(+) + preuroporphyrinogen(8-)  (intracellular)
   Genes: RSPO_c01098
   KEGG R00084

24. 5-aminolevulinate hydro-lyase (adding 5-aminolevulinate and cyclizing; porphobilinogen-forming) (MNXR4380_i), EC 4.2.1.24
   H(+) + 2 H2O + porphobilinogen(1-) <-> 2 5-aminolevulinate  (intracellular)
   Genes: RSPO_c00507
   KEGG R00036

25. ATP:cob(I)yrinic acid-a,c-diamide Cobeta-adenosyltransferase (MNXR55175_i), EC 2.5.1.17
   H(+) + ATP + Cob(I)yrinate a,c diamide <-> adenosylcob(III)yrinate a,c-diamide + triphosphate(4-)  (intracellular)
   Genes: RSPO_c00836 or RSPO_m00964
   KEGG R05220

26. R05225 (MNXR36170_i), EC 6.3.5.10
   4 H(+) + 4 ADP + adenosylcobyrate + 4 L-glutamate + 4 phosphate <-> adenosylcob(III)yrinate a,c-diamide + 4 H2O + 4 ATP + 4 L-glutamine zwitterion  (intracellular)
   Genes: RSPO_c01058
   KEGG R05225

27. R05224 (MNXR36169_i), EC 6.3.5.9
   2 H2O + 2 ATP + 2 L-glutamine zwitterion + hydrogenobyrinate <-> 2 H(+) + 2 ADP + 2 L-glutamate + 2 phosphate + hydrogenobyrinate a,c-diamide  (intracellular)
   Genes: RSPO_m00963
   KEGG R05224

28. cobyrinate:L-glutamine amido-ligase (ADP-forming) (MNXR36227_i), EC 6.3.5.11
   2 H(+) + 2 ADP + 2 L-glutamate + 2 phosphate + cob(II)yrinic acid a,c diamide(4-) <-> cob(II)yrinate(6-) + 2 H2O + 2 ATP + 2 L-glutamine zwitterion  (intracellular)
   Genes: RSPO_m00963
   KEGG R05815

29. hydrogenobyrinic-acid-a,c-diamide:cobalt cobalt-ligase (ADP-forming) (MNXR55153_i), EC 6.6.1.2
   H2O + ATP + Co(2+) + hydrogenobyrinate a,c-diamide <-> 3 H(+) + ADP + phosphate + cob(II)yrinic acid a,c diamide(4-)  (intracellular)
   Genes: RSPO_m00974
   KEGG R05227

30. ATP:cobinamide Cobeta-adenosyltransferase (MNXR1053_i), EC 2.5.1.17
   H(+) + cob(I)inamide + ATP <-> triphosphate(4-) + adenosylcobinamide  (intracellular)
   Genes: RSPO_c00836 or RSPO_m00964
   KEGG R07268

31. R05221 (MNXR495_i), EC 2.7.1.156
   H(+) + ADP + adenosylcobinamide phosphate(1-) <-> ATP + adenosylcobinamide  (intracellular)
   Genes: RSPO_c01056
   KEGG R05221

32. R06558 (MNXR60183_i), EC 2.7.1.156
   H(+) + GTP + adenosylcobinamide <-> H(+) + GDP(2-) + adenosylcobinamide phosphate(1-)  (intracellular)
   Genes: RSPO_c01056
   KEGG R06558

33. adenosylcobyric acid:(R)-1-aminopropan-2-yl phosphate ligase (MNXR469_i), EC 6.3.1.10
   H(+) + ADP + adenosylcobinamide phosphate(1-) + phosphate <-> (R)-1-ammoniopropan-2-yl phosphate(1-) + ATP + adenosylcobyrate  (intracellular)
   Genes: RSPO_c01055 or RSPO_c01057 or RSPO_c02419
   KEGG R06529

34. adenosylcobyric acid:(R)-1-aminopropan-2-ol ligase (ADP-forming) (MNXR468_i), EC 6.3.1.10
   H(+) + adenosylcobinamide + ADP + phosphate <-> (2R)-2-hydroxypropylammonium + ATP + adenosylcobyrate  (intracellular)
   Genes: RSPO_c01055 or RSPO_c01057 or RSPO_c02419
   KEGG R07302

35. adenosylcobinamide amidohydrolase (MNXR494_i), EC 3.5.1.90
   H2O + adenosylcobinamide <-> (2R)-2-hydroxypropylammonium + adenosylcobyrate  (intracellular)
   Genes: RSPO_c01055 or RSPO_c01057 or RSPO_c02419
   KEGG R05226

36. R04594 (MNXR4671_i), EC 3.1.3.73
   alpha-ribazole + phosphate <-> alpha-ribazole 5'-phosphate(2-) + H2O  (intracellular)
   Genes: RSPO_c01053
   KEGG R04594

37. Nicotinate-nucleotide:dimethylbenzimidazole phospho-D-ribosyltransferase (MNXR3837_i), EC 2.4.2.21
   H(+) + alpha-ribazole 5'-phosphate(2-) + nicotinate <-> 5,6-dimethylbenzimidazole + nicotinate beta-D-ribonucleotide  (intracellular)
   Genes: RSPO_c01051
   KEGG R04148